MetaCyc:vitamin E biosynthesis (tocopherols) in an organism or community that the file does not name
Subsystem of Model Exported from COBRA Toolbox (emilpaulitz/PCM), a genome-scale metabolic model of an organism or community that the file does not name. It holds 10 reactions and 5 genes.

1. 4-hydroxyphenylpyruvate:oxygen oxidoreductase (hydroxylating,decarboxylating); 1.13.11.27 (R02521)
   O2, oxygen + 3-(4-Hydroxyphenyl)pyruvate => Homogentisate + CO2, carbon dioxide  (chloroplast)
   Genes: At1g06570

2. phytyl-diphosphate:homogentisate phytyltransferase (decarboxylating) (R07500)
   Homogentisate + [PR010401] Phytyl_diphosphate => Diphosphate, Pyrophosphate + 2-Methyl-6-phytylquinol + CO2, carbon dioxide  (chloroplast)
   Genes: ATKyr_1_2G20340
   Note: Imported from aragem model, gpr from Uniprot

3. S-adenosyl-L-methionine:2-methyl-6-phytyl-1,4-benzoquinol C3-methyltransferase (R07501)
   2-Methyl-6-phytylquinol + S-Adenosylmethionine => H+, proton + 2,3-Dimethyl-5-phytylquinol + Adenosylhomocysteine  (chloroplast)
   Genes: ATKyr_1_3G58000

4. S-adenosyl-L-methionine:2-methyl-6-phytyl-1,4-benzoquinol C3-methyltransferase (reversible) (R07501_REV)
   H+, proton + 2,3-Dimethyl-5-phytylquinol + Adenosylhomocysteine => 2-Methyl-6-phytylquinol + S-Adenosylmethionine  (chloroplast)
   Genes: ATKyr_1_3G58000

5. delta-tocopherol lyase (decyclizing) (R07503)
   2-Methyl-6-phytylquinol => delta-Tocopherol  (chloroplast)
   Genes: ATKyr_1_4G40090

6. delta-tocopherol lyase (decyclizing) (reversible) (R07503_REV)
   delta-Tocopherol => 2-Methyl-6-phytylquinol  (chloroplast)
   Genes: ATKyr_1_4G40090

7. S-adenosyl-L-methionine:delta-tocopherol 5-O-methyltransferase (R07504)
   delta-Tocopherol + S-Adenosylmethionine => H+, proton + beta-Tocopherol + Adenosylhomocysteine  (chloroplast)
   Genes: ATKyr_1_1G57920
   Note: Imported from aragem model, gpr from Uniprot

8. S-adenosyl-L-methionine:gamma-tocopherol 5-O-methyltransferase (R07236)
   gamma-Tocopherol + S-Adenosylmethionine => H+, proton + alpha-Tocopherol + Adenosylhomocysteine  (chloroplast)
   Genes: ATKyr_1_1G57920
   Note: Imported from aragem model, gpr from Uniprot

9. gamma-tocopherol lyase (decyclizing) (R07502)
   2,3-Dimethyl-5-phytylquinol => gamma-Tocopherol  (chloroplast)
   Genes: ATKyr_1_4G40090

10. gamma-tocopherol lyase (decyclizing) (reversible) (R07502_REV)
   gamma-Tocopherol => 2,3-Dimethyl-5-phytylquinol  (chloroplast)
   Genes: ATKyr_1_4G40090

Genes: At1g06570, ATKyr_1_1G57920, ATKyr_1_2G20340, ATKyr_1_3G58000, ATKyr_1_4G40090